# Cardiolipin Biosynthesis CL(22:5(7Z,10Z,13Z,16Z,19Z)/18:0/20:4(5Z,8Z,11Z,14Z)/22:5(4Z,7Z,10Z,13Z,16Z)) (SMP0239184)

Organism: Homo sapiens
Category: Metabolite Pathway / Metabolic

## Reactions among these elements
1. Dihydroxyacetone phosphate + NADH => Glycerol 3-phosphate + NAD; catalysed by Glycerol-3-phosphate dehydrogenase [NAD(+)], cytoplasmic (GPD1)
2. Clupanodonoyl-CoA + Glycerol 3-phosphate => Coenzyme A + LysoPA(22:5(7Z,10Z,13Z,16Z,19Z)/0:0); catalysed by Glycerol-3-phosphate acyltransferase (GPAM)
3. LysoPA(22:5(7Z,10Z,13Z,16Z,19Z)/0:0) + Stearoyl-CoA => PA(22:5(7Z,10Z,13Z,16Z,19Z)/18:0) + Coenzyme A; catalysed by 1-Acyl-sn-glycerol-3-phosphate acyltransferase epsilon (AGPAT5)
4. Cytidine triphosphate + PA(22:5(7Z,10Z,13Z,16Z,19Z)/18:0) => Pyrophosphate + CDP-DG(22:5(7Z,10Z,13Z,16Z,19Z)/18:0); catalysed by Phosphatidate cytidylyltransferase 2 (CDS2)
5. CDP-DG(22:5(7Z,10Z,13Z,16Z,19Z)/18:0) + Glycerol 3-phosphate => PGP(22:5(7Z,10Z,13Z,16Z,19Z)/18:0) + Cytidine monophosphate; catalysed by CDP-diacylglycerol--glycerol-3-phosphate 3-phosphatidyltransferase, mitochondrial (PGS1)

## Proteins
Glycerol-3-phosphate dehydrogenase [NAD(+)], cytoplasmic (GPD1, P21695); 1-Acyl-sn-glycerol-3-phosphate acyltransferase epsilon (AGPAT5, Q9NUQ2); Phosphatidate cytidylyltransferase 2 (CDS2, O95674); CDP-diacylglycerol--glycerol-3-phosphate 3-phosphatidyltransferase, mitochondrial (PGS1, Q32NB8); Phosphatidylglycerophosphatase and protein-tyrosine phosphatase 1 (PTPMT1, Q8WUK0); Cardiolipin synthase (CRLS1, Q9UJA2); Glycerol-3-phosphate acyltransferase

## Genes in the diagram
GPAM

## Metabolites
CDP-DG(20:4(5Z,8Z,11Z,14Z)/22:5(4Z,7Z,10Z,13Z,16Z)); CDP-DG(22:5(7Z,10Z,13Z,16Z,19Z)/18:0); Clupanodonoyl-CoA; Coenzyme A; Cytidine monophosphate; Cytidine triphosphate; Dihydroxyacetone phosphate; Glycerol 3-phosphate; Hydrogen Ion; LysoPA(22:5(7Z,10Z,13Z,16Z,19Z)/0:0); NAD; NADH; PA(22:5(7Z,10Z,13Z,16Z,19Z)/18:0); PG(16:0/16:0); PGP(22:5(7Z,10Z,13Z,16Z,19Z)/18:0); Phosphate; Pyrophosphate; Stearoyl-CoA; Water

## Summary
Cardiolipin (CL) is an important component of the inner mitochondrial membrane where it constitutes about 20% of the total lipid composition. It is essential for the optimal function of numerous enzymes that are involved in mitochondrial energy metabolism (Wikipedia). Cardiolipin biosynthesis occurs mainly in the mitochondria, but there also exists an alternative synthesis route for CDP-diacylglycerol that takes place in the endoplasmic reticulum. This second route may supplement this pathway. All membrane-localized enzymes are coloured dark green in the image. First, dihydroxyacetone phosphate (or glycerone phosphate) from glycolysis is used by the cytosolic enzyme glycerol-3-phosphate dehydrogenase [NAD(+)] to synthesize sn-glycerol 3-phosphate. Second, the mitochondrial outer membrane enzyme glycerol-3-phosphate acyltransferase esterifies an acyl-group to the sn-1 position of sn-glycerol 3-phosphate to form 1-acyl-sn-glycerol 3-phosphate (lysophosphatidic acid or LPA). Third, the enzyme 1-acyl-sn-glycerol-3-phosphate acyltransferase converts LPA into phosphatidic acid (PA or 1,2-diacyl-sn-glycerol 3-phosphate) by esterifying an acyl-group to the sn-2 position of the glycerol backbone. PA is then transferred to the inner mitochondrial membrane to continue cardiolipin synthesis. Fourth, magnesium-dependent phosphatidate cytidylyltransferase catalyzes the conversion of PA into CDP-diacylglycerol. Fifth, CDP-diacylglycerol--glycerol-3-phosphate 3-phosphatidyltransferase synthesizes phosphatidylglycerophosphate (PGP). Sixth, phosphatidylglycerophosphatase and protein-tyrosine phosphatase dephosphorylates PGP to form phosphatidylglycerol (PG). Last, cardiolipin synthase catalyzes the synthesis of cardiolipin by transferring a phosphatidyl group from a second CDP-diacylglycerol to PG. It requires a divalent metal cation cofactor.

## References
PMID 16678169, PMID 21173190, PMID 22409430, PMID 18238778, PMID 16460752, PMID 24549054, PMID 7772607, PMID 14702039, PMID 17974005